Lactobacillus apodemi DSM 16634 = JCM 16172 (Tjmoutinho/Lactobacillus): Pantothenate and CoA biosynthesis
Organism: Ligilactobacillus apodemi DSM 16634 = JCM 16172
10 reactions and 5 genes.
The model file names no subsystems; reactions are grouped by the subsystem or pathway that their identifiers have in BiGG, VMH, KEGG or MetaCyc, so a group may be only a fragment of its pathway.

reaction | equation | compartment | EC | gene rule | PMID
rxn12510_c: ATP:pantothenate 4'-phosphotransferase | ATP + PAN <-> ADP + H+ + 4-phosphopantothenate | cytosol | 2.7.1.33 | 1423724_._4_._peg_._1968 or 1423724_._4_._peg_._1968 | -
rxn09177_c: (R)-4'-Phosphopantothenate:L-cysteine ligase | CTP + L-Cysteine + 4-phosphopantothenate -> PPi + CMP + 2 H+ + (R)-4'-Phosphopantothenoyl-L-cysteine | cytosol | 6.3.2.5 | 1423724_._4_._peg_._1014 | -
rxn03047_c: ATP:pantothenate 4'-phosphotransferase | ATP + N-Pantothenoylcysteine <-> ADP + H+ + (R)-4'-Phosphopantothenoyl-L-cysteine | cytosol | 2.7.1.33 | 1423724_._4_._peg_._1968 | -
rxn02341_c: N-[(R)-4'-Phosphopantothenoyl]-L-cysteine carboxy-lyase | H+ + (R)-4'-Phosphopantothenoyl-L-cysteine -> CO2 + Phosphopantetheine | cytosol | 4.1.1.36 | 1423724_._4_._peg_._1014 and 1423724_._4_._peg_._1014 | -
rxn02175_c: ATP:pantetheine-4'-phosphate adenylyltransferase | ATP + Phosphopantetheine <-> PPi + Dephospho-CoA | cytosol | 2.7.7.3 | 1423724_._4_._peg_._1459 | -
rxn00100_c: ATP:dephospho-CoA 3'-phosphotransferase | ATP + Dephospho-CoA -> ADP + CoA + H+ | cytosol | 2.7.1.24 | 1423724_._4_._peg_._924 | -
rxn02128_c: ATP:pantothenate 4'-phosphotransferase | ATP + Pantetheine <-> ADP + H+ + Phosphopantetheine | cytosol | 2.7.1.33, 2.7.1.34 | 1423724_._4_._peg_._1968 | -
rxn12512_c: (R)-4'-Phosphopantothenate:L-cysteine ligase | ATP + L-Cysteine + 4-phosphopantothenate -> PPi + AMP + 2 H+ + (R)-4'-Phosphopantothenoyl-L-cysteine | cytosol | 6.3.2.5, 6.3.2.51 | 1423724_._4_._peg_._1014 | -
rxn00912_c: 5,10-Methylenetetrahydrofolate:3-methyl-2-oxobutanoate hydroxymethyltransferase | H2O + 3-Methyl-2-oxobutanoate + 5-10-Methylenetetrahydrofolate <-> Tetrahydrofolate + 2-Dehydropantoate | cytosol | 2.1.2.11 | 1423724_._4_._peg_._872 | -
rxn06023_c: CoA:apo-[acyl-carrier-protein] pantetheinephosphotransferase | CoA + apo-ACP -> Adenosine 3-5-bisphosphate + ACP | cytosol | 2.7.8.-, 2.7.8.7 | - | -